Propanoate metabolism in Pseudomonas putida (strain GB-1)
Subsystem of Path2Models BMID000000140423, a genome-scale metabolic model of Pseudomonas putida (strain GB-1). It holds 22 reactions and 52 genes.
The model assigns no subsystems; reactions are grouped by the KEGG pathway of their KEGG reaction, so a group may be only a fragment of its pathway. Arrows are two-way because the pipeline did not curate directions.

1. Acetyl-CoA:acetyl-CoA C-acetyltransferase (MNXR341_i), EC 2.3.1.16, 2.3.1.9
   CoA + acetoacetyl-CoA(4-) <-> 2 acetyl-CoA(4-)  (intracellular)
   Genes: PputGB1_0627 or PputGB1_1841 or PputGB1_2149 or PputGB1_4629

2. 3-Oxopropanoate:NAD+ oxidoreductase (decarboxylating, CoA-acetylating) (MNXR3607_i), EC 1.2.1.-, 1.2.1.18, 1.2.1.27
   CoA + 3-oxopropanoate + NAD(+) <-> NADH(2-) + CO(2) + acetyl-CoA(4-)  (intracellular)
   Genes: PputGB1_0642 or PputGB1_4665 or MetaCyc_GIXB_659_MONOMER or MetaCyc_GIXB_4743_MONOMER

3. 3-Oxopropanoate:NADP+ oxidoreductase (decarboxylating, CoA-acetylating) (MNXR5704_i), EC 1.2.1.-, 1.2.1.18
   CO(2) + acetyl-CoA(4-) + NADPH <-> CoA + 3-oxopropanoate + NADP(+)  (intracellular)
   Genes: PputGB1_0642 or PputGB1_4665

4. L-Alanine:3-oxopropanoate aminotransferase (MNXR738_i), EC 2.6.1.18
   3-oxopropanoate + L-alanine zwitterion <-> beta-alanine zwitterion + pyruvate  (intracellular)
   Genes: PputGB1_0641 or MetaCyc_GIXB_658_MONOMER

5. beta-alanine:2-oxoglutarate aminotransferase (MNXR32735_i), EC 2.6.1.19, 2.6.1.55
   3-oxopropanoate + L-glutamate <-> beta-alanine zwitterion + 2-oxoglutarate  (intracellular)
   Genes: PputGB1_0641 or MetaCyc_GIXB_247_MONOMER

6. (2S,3R)-3-hydroxybutane-1,2,3-tricarboxylate pyruvate-lyase (succinate-forming) (MNXR3442_i), EC 4.1.3.30
   pyruvate + succinate(2-) <-> (2S,3R)-3-hydroxybutane-1,2,3-tricarboxylate  (intracellular)
   Genes: PputGB1_1935 or MetaCyc_GIXB_1995_MONOMER

7. (2S,3R)-3-Hydroxybutane-1,2,3-tricarboxylate hydro-lyase (MNXR3548_i), EC 4.2.1.99
   (2S,3R)-3-hydroxybutane-1,2,3-tricarboxylate <-> (Z)-but-2-ene-1,2,3-tricarboxylate + H2O  (intracellular)
   Genes: PputGB1_1940 or MetaCyc_GIXB_2000_MONOMER

8. 2-Hydroxybutane-1,2,3-tricarboxylate hydro-lyase (MNXR3440_i), EC 4.2.1.79
   (2R,3S)-2-methylcitrate <-> (Z)-but-2-ene-1,2,3-tricarboxylate + H2O  (intracellular)
   Genes: PputGB1_1939

9. 3-oxopropanoate:NADP+ oxidoreductase (CoA-malonylating) (MNXR8994_i), EC 1.2.1.-, 1.2.1.18, 1.2.1.75
   H(+) + malonyl-CoA(5-) + NADPH <-> CoA + 3-oxopropanoate + NADP(+)  (intracellular)
   Genes: PputGB1_0642 or PputGB1_4665

10. Acetyl-CoA:carbon-dioxide ligase (ADP-forming) (MNXR358_i), EC 6.4.1.2
   H(+) + malonyl-CoA(5-) + ADP + phosphate <-> acetyl-CoA(4-) + ATP + bicarbonate  (intracellular)
   Genes: PputGB1_0603 or PputGB1_0604 or PputGB1_1162 or PputGB1_1530

11. (S)-Methylmalonate semialdehyde:NAD+ oxidoreductase (CoA-propanoylating) (MNXR3609_i), EC 1.2.1.27
   CoA + NAD(+) + (S)-methylmalonate semialdehyde <-> NADH(2-) + CO(2) + propionyl-CoA(4-)  (intracellular)
   Genes: PputGB1_0642 or PputGB1_4665

12. 3-Oxopropanoate:NAD+ oxidoreductase (decarboxylating, CoA-acetylating) (MNXR15324_i), EC 1.2.1.18
   H(+) + NADH(2-) + (R)-methylmalonyl-CoA(5-) <-> CoA + NAD(+) + (S)-methylmalonate semialdehyde  (intracellular)
   Genes: PputGB1_0642 or PputGB1_4665

13. Propane-1,3-diol:NAD+ 1-oxidoreductase (MNXR15038_i), EC 1.1.1.1, 1.1.1.202
   H(+) + NADH(2-) + propanal <-> propan-1-ol + NAD(+)  (intracellular)
   Genes: MetaCyc_GIXB_88_MONOMER or MetaCyc_GIXB_614_MONOMER or MetaCyc_GIXB_1430_MONOMER or MetaCyc_GIXB_2087_MONOMER or MetaCyc_GIXB_2131_MONOMER or MetaCyc_GIXB_2369_MONOMER or MetaCyc_GIXB_2605_MONOMER or MetaCyc_GIXB_2877_MONOMER or MetaCyc_GIXB_3011_MONOMER or MetaCyc_GIXB_3040_MONOMER or MetaCyc_GIXB_3065_MONOMER or MetaCyc_GIXB_3301_MONOMER or MetaCyc_GIXB_3615_MONOMER or MetaCyc_GIXB_4856_MONOMER or MetaCyc_GIXB_5356_MONOMER

14. propanoyl-CoA:phosphate propanoyltransferase (MNXR4501_i), EC 2.3.1.8, 2.3.1.n10
   CoA + propanoyl phosphate <-> propionyl-CoA(4-) + phosphate  (intracellular)
   Genes: PputGB1_0813

15. Propionyladenylate:CoA propionyltransferase (MNXR5630_i), EC 6.2.1.1, 6.2.1.17
   H(+) + AMP + propionyl-CoA(4-) <-> CoA + propanoyl-AMP(1-)  (intracellular)
   Genes: PputGB1_1797 or PputGB1_1951 or PputGB1_1839 or PputGB1_3992 or PputGB1_4701

16. ATP:propanoate adenylyltransferase (MNXR5887_i), EC 2.8.3.1, 6.2.1.1, 6.2.1.17
   H(+) + ATP + propionate <-> diphosphate(3-) + propanoyl-AMP(1-)  (intracellular)
   Genes: PputGB1_1797 or PputGB1_1951 or PputGB1_1839 or PputGB1_3992 or PputGB1_4701

17. propanoyl-CoA:oxaloacetate C-propanoyltransferase (thioester-hydrolysing, 1-carboxyethyl-forming) (MNXR3444_i), EC 2.3.3.5, 4.1.3.31
   H2O + oxaloacetate + propionyl-CoA(4-) <-> H(+) + (2R,3S)-2-methylcitrate + CoA  (intracellular)
   Genes: PputGB1_1936

18. Propanoyl-CoA:(acceptor) 2,3-oxidoreductase (MNXR59645_i), EC 1.3.8.7, 1.3.99.3
   Electron-transferring flavoprotein + propionyl-CoA(4-) <-> a reduced electron-transfer flavoprotein + acryloyl-CoA(4-)  (intracellular)
   Genes: PputGB1_2082

19. 3-Hydroxypropionyl-CoA hydro-lyase (MNXR4458_i), EC 4.2.1.116, 4.2.1.17
   H2O + acryloyl-CoA(4-) <-> 3-hydroxypropanoyl-CoA(4-)  (intracellular)
   Genes: PputGB1_1423 or PputGB1_1676 or PputGB1_1843 or PputGB1_2612 or PputGB1_3629

20. 1-aminocyclopropane-1-carboxylate aminohydrolase (isomerizing) (MNXR8529_i), EC 3.5.99.7
   NH4(+) + 2-oxobutanoate <-> 1-aminocyclopropanecarboxylic acid zwitterion + H2O  (intracellular)
   Genes: PputGB1_1541 or MetaCyc_GIXB_1592_MONOMER

21. Succinate:CoA ligase (ADP-forming) (MNXR4958_i), EC 6.2.1.4, 6.2.1.5
   ADP + phosphate + succinyl-CoA(5-) <-> CoA + succinate(2-) + ATP  (intracellular)
   Genes: PputGB1_3756 or PputGB1_3757

22. Succinate:CoA ligase (GDP-forming) (MNXR55927_i), EC 6.2.1.4
   H(+) + CoA + succinate(2-) + GTP <-> GDP(2-) + phosphate + succinyl-CoA(5-)  (intracellular)
   Genes: PputGB1_3756 or PputGB1_3757